Exchange and demand reactions in Agathobacter rectalis M104/1
Subsystem of 657317.3 (emmamglass/PATHGENN), a genome-scale metabolic model of Agathobacter rectalis M104/1. It holds 41 reactions.

Boundary reactions, extracellular, both ways: L-Cysteine; L-Histidine; L-Tryptophan; L-Leucine; Thyminose; HYXN; K+; Cl-; Phosphate; Mg; PAN; Pyridoxol; Na+; Co2+; BIOT; Mn2+; L-Valine; L-Glutamate; Folate; Riboflavin; L-Lysine; L-Tyrosine; L-Isoleucine; L-Methionine; Fe2+; Ca2+; Nicotinamide; L-Proline; L-Alanine; L-Arginine; L-Asparagine; L-Aspartate; L-Glutamine; Glycine; L-Phenylalanine; L-Serine; L-Threonine; D-Glucose.
Boundary reactions, cytosol, leaves the system: Biomass.
Boundary reactions, cytosol, both ways: Sulfite; N2.